A KEGG organism pathway
Organism: Rickettsia prowazekii Breinl (Prokaryotes > Bacteria > Alphaproteobacteria > Rickettsia)
Derived from the reference map by orthology, which does not show that the pathway is active here.

## Reactions
- D-Mannose 6-phosphate <=> D-Mannose 1-phosphate (R01818, EC 5.4.2.8). Catalysed by phosphomannomutase: H375_1040.
- D-Allose 6-phosphate <=> D-Allulose 6-phosphate (R09030, EC 5.3.1.6). Catalysed by ribose 5-phosphate isomerase B: H375_3150.

This pathway is Fructose and mannose metabolism - Rickettsia prowazekii Breinl.
KEGG pathway rpl00051
Class: Metabolism > Carbohydrate metabolism
